One subsystem of KBase model GCF_000017305.1, a genome-scale metabolic model of Kineococcus radiotolerans SRS30216 = ATCC BAA-149: 6 reactions and 6 genes.
The model file names no subsystems; reactions are grouped by the subsystem or pathway that their identifiers have in BiGG, VMH, KEGG or MetaCyc, so a group may be only a fragment of its pathway.

1. L-lysine carboxy-lyase (cadaverine-forming), EC 4.1.1.18
   L-Lysine + H+ → CO2 + Cadaverine  (cytosol)
   Genes: KRAD_RS10380

2. 6-Amino-2-oxohexanoate cyclation
   2-Oxo-6-aminocaproate → H2O + H+ + delta1-Piperideine-2-carboxylate  (cytosol)

3. Butanoyl-CoA:(acceptor) 2,3-oxidoreductase, EC 1.3.1.44, 1.3.8.1
   NADH + H+ + Crotonyl-CoA → NAD + Butyryl-CoA  (cytosol)
   Genes: KRAD_RS16650

4. L-Lysine:oxygen 2-oxidoreductase (decarboxylating), EC 1.13.12.2
   O2 + L-Lysine → H2O + CO2 + 5-Aminopentanamide  (cytosol)
   Genes: KRAD_RS03895

5. 5-Aminopentanamide amidohydrolase, EC 3.5.1.30
   H2O + 5-Aminopentanamide → NH3 + 5-Aminopentanoate  (cytosol)
   Genes: KRAD_RS03880 and KRAD_RS20435

6. N6-(L-1,3-Dicarboxypropyl)-L-lysine:NAD+ oxidoreductase, EC 1.5.1.9
   H2O + NAD + Saccharopine ⇌ NADH + L-Glutamate + H+ + 2-Aminoadipate 6-semialdehyde  (cytosol)
   Genes: KRAD_RS00595

Subsystem: Lysine degradation